A KEGG organism pathway
Organism: Palleronia sp. THAF1 (Prokaryotes > Bacteria > Alphaproteobacteria > Palleronia)
Genes are placed on KEGG's reference pathway by orthology. The organism may not use every step.

[Interactions and regulation (reference wiring, genes placed by orthology)]
* ptsO activates manX by phosphorylation.
* manX is linked to D-Mannose 6-phosphate (relation type not given).
* D-Mannose is linked to manX (relation type not given).
* Nitrogen is linked to ptsN (relation type not given).

[Genes]
* ptsO (FIU81_12970): Phosphocarrier protein NPr [K02784]
* manX (FIU81_12975): PTS system mannose-specific EIIAB component [K02793; EC 2.7.1.191]
* ptsI (FIU81_11920): Phosphoenolpyruvate-protein phosphotransferase [K08484; EC 2.7.3.9]
* ptsN (FIU81_00245): Nitrogen regulatory protein [K02806; EC 2.7.1.-]

Name of this pathway: Phosphotransferase system (PTS) - Palleronia sp. THAF1
KEGG pathway maru02060
Class: Environmental Information Processing > Membrane transport
